# Chloroalkane and chloroalkene degradation - Nitratidesulfovibrio vulgaris RCH1
KEGG pathway dvg00625
Organism: Nitratidesulfovibrio vulgaris RCH1 (Prokaryotes > Bacteria > Thermodesulfobacteriota > Nitratidesulfovibrio)
The steps and any description are KEGG's general ones. This genome's genes are matched to them by orthology.
Class: Metabolism > Xenobiotics biodegradation and metabolism

Reactions:
* trans-3-Chloro-2-propene-1-ol => trans-3-Chloroallyl aldehyde. trans-3-Chloro-2-propene-1-ol + NAD+ <=> trans-3-Chloroallyl aldehyde + NADH + H+ (R05233, EC 1.1.1.1). Catalysed by alcohol dehydrogenase: Deval_2665, Deval_2684, Deval_2217; alcohol dehydrogenase: Deval_2226.
* cis-3-Chloro-2-propene-1-ol => cis-3-Chloroallyl aldehyde. cis-3-Chloro-2-propene-1-ol + NAD+ <=> cis-3-Chloroallyl aldehyde + NADH + H+ (R05234, EC 1.1.1.1). Catalysed by alcohol dehydrogenase: Deval_2665, Deval_2684, Deval_2217; alcohol dehydrogenase: Deval_2226.
* Acetylene => Ethylene. Acetylene + Reduced ferredoxin + 2 H+ + ATP + H2O <=> Ethylene + Oxidized ferredoxin + ADP + Orthophosphate (R05496, EC 1.18.6.1). Catalysed by nitrogenase molybdenum-iron protein alpha chain: Deval_3106; nitrogenase iron protein NifH: Deval_3109; nitrogenase molybdenum-iron protein beta chain: Deval_3105.
